SRR9220450.asm1 (Gibbons-Lab/2021_microbiome_course_data): Transport, Inner Membrane (part 3 of 3)
Organism: an organism or community that the file does not name
399 reactions and 326 genes.
The model file names no subsystems; reactions are grouped by the subsystem or pathway that their identifiers have in BiGG, VMH, KEGG or MetaCyc, so a group may be only a fragment of its pathway.

265. Phosphatidylglycerophosphate transport via ABC system (n-C16:0, periplasm)
   ATP [cytosol] + H2O [cytosol] + Phosphatidylglycerophosphate (dihexadecanoyl, n-C16:0) [cytosol] => ADP [cytosol] + H+ [cytosol] + Phosphatidylglycerophosphate (dihexadecanoyl, n-C16:0) [periplasm] + Phosphate [cytosol]
   Genes: k141_76_47
   MetaNetX MNXR102553

266. Phosphatidylglycerophosphate transport via ABC system (n-C16:1, periplasm)
   ATP [cytosol] + H2O [cytosol] + Phosphatidylglycerophosphate (dihexadec-9-enoyl, n-C16:1) [cytosol] => ADP [cytosol] + H+ [cytosol] + Phosphatidylglycerophosphate (dihexadec-9-enoyl, n-C16:1) [periplasm] + Phosphate [cytosol]
   Genes: k141_76_47
   MetaNetX MNXR102554

267. Phosphatidylglycerophosphate transport via ABC system (n-C18:0, periplasm)
   ATP [cytosol] + H2O [cytosol] + Phosphatidylglycerophosphate (dioctadecanoyl, n-C18:0) [cytosol] => ADP [cytosol] + H+ [cytosol] + Phosphatidylglycerophosphate (dioctadecanoyl, n-C18:0) [periplasm] + Phosphate [cytosol]
   Genes: k141_76_47
   MetaNetX MNXR102555

268. Phosphatidylglycerophosphate transport via ABC system (n-C18:1, periplasm)
   ATP [cytosol] + H2O [cytosol] + Phosphatidylglycerophosphate (dioctadec-11-enoyl, n-C18:1) [cytosol] => ADP [cytosol] + H+ [cytosol] + Phosphatidylglycerophosphate (dioctadec-11-enoyl, n-C18:1) [periplasm] + Phosphate [cytosol]
   Genes: k141_76_47
   MetaNetX MNXR102558

269. Phosphate transport in via three Na+ symporter (periplasm)
   3 Sodium [periplasm] + Phosphate [periplasm] => 3 Sodium [cytosol] + Phosphate [cytosol]
   Genes: k141_109_9
   MetaNetX MNXR102874

270. Pantothenate sodium symporter (periplasm)
   Sodium [periplasm] + (R)-Pantothenate [periplasm] => Sodium [cytosol] + (R)-Pantothenate [cytosol]
   Genes: k141_110_16
   Rhea 29927, 29928; MetaNetX MNXR103054

271. Propanal transport via channel (periplasm)
   Propanal [cytosol] <=> Propanal [periplasm]
   MetaNetX MNXR103071

272. H+/Propionate symporter (periplasm)
   H+ [periplasm] + Propionate (n-C3:0) [periplasm] => H+ [cytosol] + Propionate (n-C3:0) [cytosol]
   Genes: k141_109_62
   MetaNetX MNXR103092

273. Na+/Propionate symporter (periplasm)
   Sodium [periplasm] + Propionate (n-C3:0) [periplasm] => Sodium [cytosol] + Propionate (n-C3:0) [cytosol]
   Genes: k141_109_62 or k141_25_8
   MetaNetX MNXR103093

274. 3-phenylpropionate transport via proton symport, reversible (periplasm)
   H+ [periplasm] + Phenylpropanoate [periplasm] => H+ [cytosol] + Phenylpropanoate [cytosol]
   Genes: k141_124_274
   MetaNetX MNXR103135

275. L-Prolinylglycine (Pro-Gly) transport via ABC system (periplasm)
   ATP [cytosol] + H2O [cytosol] + L-Prolinylglycine [periplasm] => ADP [cytosol] + H+ [cytosol] + Phosphate [cytosol] + L-Prolinylglycine [cytosol]
   Genes: k141_30_140 and k141_30_141 and k141_30_142 and k141_30_143 and k141_30_144
   MetaNetX MNXR103190

276. L-proline transport via ABC system (periplasm)
   ATP [cytosol] + H2O [cytosol] + L-Proline [periplasm] => ADP [cytosol] + H+ [cytosol] + Phosphate [cytosol] + L-Proline [cytosol]
   Genes: k141_118_489 or (k141_96_122 and k141_96_123) or (k141_118_487 and k141_118_488 and k141_118_489) or (k141_26_80 and k141_26_81 and k141_26_82) or (k141_110_2 and k141_110_3 and k141_110_4 and k141_110_5)
   Rhea 29815, 29816; MetaNetX MNXR103210

277. L-proline reversible transport via proton symport (periplasm)
   H+ [periplasm] + L-Proline [periplasm] => H+ [cytosol] + L-Proline [cytosol]
   Genes: k141_109_107 or k141_18_147
   Rhea 28963, 28964; MetaNetX MNXR103211

278. Na+/Proline-L symporter (periplasm)
   Sodium [periplasm] + L-Proline [periplasm] => Sodium [cytosol] + L-Proline [cytosol]
   Genes: k141_25_8
   Rhea 28967, 28968; MetaNetX MNXR103197

279. Pseudouridine transport via permease
   Pseudouridine [periplasm] => Pseudouridine [cytosol]
   Genes: k141_96_88

280. Putrescine transport via ABC system (periplasm), EC 3.6.3.31
   ATP [cytosol] + H2O [cytosol] + Putrescine [periplasm] => ADP [cytosol] + H+ [cytosol] + Phosphate [cytosol] + Putrescine [cytosol]
   Genes: k141_9_25 or (k141_56_31 and k141_92_100) or (k141_9_25 and k141_9_26) or (k141_9_23 and k141_9_25 and k141_9_26) or (k141_56_30 and k141_56_31 and k141_56_32 and k141_56_33) or (k141_92_100 and k141_92_97 and k141_92_98 and k141_92_99) or (k141_9_23 and k141_9_24 and k141_9_25 and k141_9_26)
   Rhea 29995, 29996; MetaNetX MNXR103338

281. Putrescine/ornithine antiporter (periplasm)
   Ornithine [cytosol] + Putrescine [periplasm] <=> Ornithine [periplasm] + Putrescine [cytosol]
   Genes: k141_109_112
   Rhea 28827, 28828; MetaNetX MNXR103336

282. Arginine/ornithine antiporter (periplasm)
   L-Arginine [periplasm] + Ornithine [cytosol] <=> L-Arginine [cytosol] + Ornithine [periplasm]
   Genes: k141_60_365
   Rhea 34991, 34992; MetaNetX MNXR95946

283. Arginine/agmatine antiport (periplasm)
   Agmatine [cytosol] + L-Arginine [periplasm] <=> Agmatine [periplasm] + L-Arginine [cytosol]
   Genes: k141_109_112
   Rhea 29651, 29652; MetaNetX MNXR95938

284. L-arginine transport out via proton antiport (cytoplasm to periplasm)
   L-Arginine [cytosol] + H+ [periplasm] => L-Arginine [periplasm] + H+ [cytosol]
   Genes: k141_118_231
   MetaNetX MNXR95954

285. L-arginine transport via ABC system (periplasm), EC 3.6.3.21
   L-Arginine [periplasm] + ATP [cytosol] + H2O [cytosol] => ADP [cytosol] + L-Arginine [cytosol] + H+ [cytosol] + Phosphate [cytosol]
   Genes: (k141_110_2 and k141_60_57) or (k141_124_56 and k141_124_57 and k141_124_58) or (k141_110_2 and k141_110_3 and k141_110_4 and k141_110_5) or (k141_124_56 and k141_124_57 and k141_124_58 and k141_124_60) or (k141_56_20 and k141_56_21 and k141_56_22 and k141_56_23) or (k141_56_20 and k141_56_21 and k141_56_22 and k141_56_23 and k141_56_24)
   Rhea 29879, 29880; MetaNetX MNXR95952

286. L lysine transport in via proton symport  periplasm
   L-Arginine [periplasm] + H+ [periplasm] => L-Arginine [cytosol] + H+ [cytosol]
   Genes: k141_96_96

287. Ornithine transport via ABC system (periplasm), EC 3.6.3.21
   ATP [cytosol] + H2O [cytosol] + Ornithine [periplasm] => ADP [cytosol] + H+ [cytosol] + Ornithine [cytosol] + Phosphate [cytosol]
   Genes: (k141_124_56 and k141_124_57 and k141_124_58) or (k141_124_56 and k141_124_57 and k141_124_58 and k141_124_60) or (k141_124_56 and k141_124_57 and k141_124_58 and k141_56_24)
   Rhea 29883, 29884; MetaNetX MNXR102222

288. Putrescine transport in via proton symport
   H+ [periplasm] + Putrescine [periplasm] => H+ [cytosol] + Putrescine [cytosol]
   Genes: k141_109_112 or k141_34_133 or k141_96_230
   Rhea 28891, 28892; MetaNetX MNXR103340

289. Pyridoxamine import
   Pyridoxamine [periplasm] => Pyridoxamine [cytosol]
   Rhea 28466, 28467; MetaNetX MNXR103358

290. Pyridoxine import
   Pyridoxine [periplasm] => Pyridoxine [cytosol]
   Rhea 28470, 28471; MetaNetX MNXR103364

291. Pyridoxal import
   Pyridoxal [periplasm] => Pyridoxal [cytosol]
   Rhea 28462, 28463; MetaNetX MNXR103370

292. Pyruvate reversible transport via proton symport (periplasm)
   H+ [periplasm] + Pyruvate [periplasm] => H+ [cytosol] + Pyruvate [cytosol]
   Genes: k141_109_62
   MetaNetX MNXR103385

293. Pyruvate transport via sodium symport
   Sodium [periplasm] + Pyruvate [periplasm] => Sodium [cytosol] + Pyruvate [cytosol]
   Genes: k141_109_62
   MetaNetX MNXR103387

294. P methyltoluene passive diffusion
   P-methyltoluene [periplasm] => P-methyltoluene [cytosol]
   MetaNetX MNXR103388

295. Quinateproton symport transport
   H+ [periplasm] + Quinate [periplasm] => H+ [cytosol] + Quinate [cytosol]
   Genes: k141_96_245
   MetaNetX MNXR103399

296. D-ribose transport via ABC system (periplasm), EC 3.6.3.17
   ATP [cytosol] + H2O [cytosol] + D-Ribose [periplasm] => ADP [cytosol] + H+ [cytosol] + Phosphate [cytosol] + D-Ribose [cytosol]
   Genes: k141_96_103 or (k141_108_24 and k141_108_25 and k141_108_26) or (k141_108_24 and k141_108_26 and k141_108_27) or (k141_109_83 and k141_109_84 and k141_109_85) or (k141_124_285 and k141_7_86 and k141_7_87) or (k141_7_84 and k141_7_85 and k141_7_86) or (k141_108_24 and k141_108_25 and k141_108_26 and k141_108_27) or (k141_7_84 and k141_7_85 and k141_7_86 and k141_7_87)
   Rhea 29903, 29904; MetaNetX MNXR104034

297. L-rhamnose transport via proton symport (periplasm)
   H+ [periplasm] + L-Rhamnose [periplasm] => H+ [cytosol] + L-Rhamnose [cytosol]
   Genes: k141_71_38
   Rhea 29947, 29948; MetaNetX MNXR104041

298. Salmochelin S4 transport via ABC system periplasm
   ATP [cytosol] + H2O [cytosol] + Salmochelin-S4 [cytosol] => ADP [cytosol] + H+ [cytosol] + Phosphate [cytosol] + Salmochelin-S4 [periplasm]
   Genes: k141_18_98 or k141_76_47
   MetaNetX MNXR104260

299. Shikimate transport in via proton symport (periplasm)
   H+ [periplasm] + Shikimate [periplasm] => H+ [cytosol] + Shikimate [cytosol]
   Genes: k141_96_245
   Rhea 28971, 28972; MetaNetX MNXR104393

300. Sulfite transport via ABC system (periplasm)
   ATP [cytosol] + H2O [cytosol] + Sulfite [periplasm] => ADP [cytosol] + H+ [cytosol] + Phosphate [cytosol] + Sulfite [cytosol]
   Genes: k141_124_147 and k141_124_148 and k141_124_149 and k141_71_48
   MetaNetX MNXR104458

301. Sulfate transport via sodium symport
   Sodium [periplasm] + Sulfate [periplasm] => Sodium [cytosol] + Sulfate [cytosol]
   Genes: k141_124_42

302. Sulfoacetate transport via ABC system (periplasm)
   ATP [cytosol] + H2O [cytosol] + Sulfoacetate [periplasm] => ADP [cytosol] + H+ [cytosol] + Phosphate [cytosol] + Sulfoacetate [cytosol]
   Genes: k141_18_179 or k141_25_72 or (k141_18_178 and k141_18_179) or (k141_25_72 and k141_25_75) or (k141_18_178 and k141_18_179 and k141_18_180) or (k141_25_72 and k141_25_74 and k141_25_75)
   MetaNetX MNXR104645

303. D-tartrate transport via proton symport (3 H) (periplasm)
   3 H+ [periplasm] + D-tartrate [periplasm] => 3 H+ [cytosol] + D-tartrate [cytosol]
   Genes: k141_109_120
   MetaNetX MNXR104725

304. Taurine transport via ABC system (periplasm), EC 3.6.3.36
   ATP [cytosol] + H2O [cytosol] + Taurine [periplasm] => ADP [cytosol] + H+ [cytosol] + Phosphate [cytosol] + Taurine [cytosol]
   Genes: k141_18_179 or (k141_18_178 and k141_18_179) or (k141_18_178 and k141_18_179 and k141_18_180) or (k141_25_72 and k141_25_74 and k141_25_75)
   Rhea 14613, 14614; MetaNetX MNXR104732

305. Thiocyanate transport via diffusion  periplasm to periplasm
   Thiocyanate [periplasm] <=> Thiocyanate [cytosol]
   Genes: none (spontaneous)

306. Thymidine transport in via proton symport (periplasm)
   H+ [periplasm] + Thymidine [periplasm] => H+ [cytosol] + Thymidine [cytosol]
   Genes: k141_118_182 or k141_124_128
   Rhea 29955, 29956; MetaNetX MNXR104818

307. Thiamine transport via ABC system (periplasm)
   ATP [cytosol] + H2O [cytosol] + Thiamin [periplasm] => ADP [cytosol] + H+ [cytosol] + Phosphate [cytosol] + Thiamin [cytosol]
   Genes: k141_98_130 and k141_98_131 and k141_98_132
   MetaNetX MNXR138862

308. Thymine transport out via proton antiport  periplasm
   H+ [periplasm] + Thymine [periplasm] => H+ [cytosol] + Thymine [cytosol]
   Genes: k141_18_35

309. Trinitrotoluene transport via diffusion  periplasm to cytosol  irreversible
   2 4 6 Trinitrotoluene [periplasm] => 2 4 6 Trinitrotoluene [cytosol]

310. Tetracycline transport
   H+ [periplasm] + Tetracycline [periplasm] => H+ [cytosol] + Tetracycline [cytosol]

311. Uric acid transporter
   H+ [periplasm] + Urate [periplasm] => H+ [cytosol] + Urate [cytosol]
   Genes: k141_118_268

312. Uracil transport in via proton symport (periplasm)
   H+ [periplasm] + Uracil [periplasm] => H+ [cytosol] + Uracil [cytosol]
   Genes: k141_118_268 or k141_124_231 or k141_25_18 or k141_30_14
   Rhea 29239, 29240; MetaNetX MNXR105148

313. Urea transport via facilitate diffusion (periplasm)
   Urea [periplasm] <=> Urea [cytosol]
   Genes: k141_71_58
   Rhea 32799, 32800; MetaNetX MNXR105156

314. Uridine transport in via proton symport (periplasm)
   H+ [periplasm] + Uridine [periplasm] => H+ [cytosol] + Uridine [cytosol]
   Genes: k141_118_182 or k141_124_128
   Rhea 29951, 29952; MetaNetX MNXR105166

315. Xanthine transport in via proton symport (periplasm)
   H+ [periplasm] + Xanthine [periplasm] => H+ [cytosol] + Xanthine [cytosol]
   Genes: k141_118_268 or k141_118_273 or k141_124_231 or k141_30_14
   Rhea 29663, 29664; MetaNetX MNXR105227

316. Xanthosine transport via proton symport (periplasm)
   H+ [periplasm] + Xanthosine [periplasm] => H+ [cytosol] + Xanthosine [cytosol]
   Genes: k141_118_182
   Rhea 28939, 28940; MetaNetX MNXR105246

317. L-xylulose transport in via proton symport (periplasm)
   H+ [periplasm] + L-Xylulose [periplasm] => H+ [cytosol] + L-Xylulose [cytosol]
   Genes: k141_30_106 and k141_30_107 and k141_30_108
   MetaNetX MNXR138930

318. D-xylose transport via ABC system (periplasm)
   ATP [cytosol] + H2O [cytosol] + D-Xylose [periplasm] => ADP [cytosol] + H+ [cytosol] + Phosphate [cytosol] + D-Xylose [cytosol]
   Genes: k141_30_117 and k141_30_118 and k141_30_119
   Rhea 29899, 29900; MetaNetX MNXR105268

319. D-xylose transport in via proton symport (periplasm)
   H+ [periplasm] + D-Xylose [periplasm] => H+ [cytosol] + D-Xylose [cytosol]
   Genes: k141_118_206 or k141_118_329 or k141_30_11
   Rhea 28959, 28960; MetaNetX MNXR105271

320. 4-hydroxybenzoate transport out via antiporter
   4-Hydroxybenzoate [cytosol] + H+ [periplasm] => 4-Hydroxybenzoate [periplasm] + H+ [cytosol]
   Genes: k141_110_32 and k141_110_33

321. UHBZ1t LPAREN pp RPAREN
   4-Hydroxybenzoate [periplasm] + H+ [periplasm] => 4-Hydroxybenzoate [cytosol] + H+ [cytosol]
   Genes: k141_18_188
   MetaNetX MNXR105109

322. Autoinducer-2 ABC transporter
   ATP [cytosol] + H2O [cytosol] + (2R,4S)-2-methyl-2,3,3,4-tetrahydroxytetrahydrofuran [periplasm] => ADP [cytosol] + H+ [cytosol] + (2R,4S)-2-methyl-2,3,3,4-tetrahydroxytetrahydrofuran [cytosol] + Phosphate [cytosol]
   Genes: k141_68_31 and k141_68_32 and k141_68_33 and k141_68_34

323. Quorum signal AI-2 exporter
   (2R,4S)-2-methyl-2,3,3,4-tetrahydroxytetrahydrofuran [cytosol] => (2R,4S)-2-methyl-2,3,3,4-tetrahydroxytetrahydrofuran [periplasm]
   Genes: k141_60_369

324. L-alanine transport via ABC system (periplasm)
   L-Alanine [periplasm] + ATP [cytosol] + H2O [cytosol] => ADP [cytosol] + L-Alanine [cytosol] + H+ [cytosol] + Phosphate [cytosol]
   Genes: (k141_26_80 and k141_26_81 and k141_26_82) or (k141_26_76 and k141_26_79 and k141_26_80 and k141_26_81 and k141_26_82)
   MetaNetX MNXR95703

325. L-alanine export via facilited diffusion
   L-Alanine [cytosol] => L-Alanine [periplasm]
   Genes: k141_118_498

326. L-alanine transport in via proton symport (periplasm)
   L-Alanine [periplasm] + H+ [periplasm] => L-Alanine [cytosol] + H+ [cytosol]
   Genes: k141_108_4 or k141_109_128 or k141_44_2
   Rhea 29443, 29444; MetaNetX MNXR95704

327. L-alanine transport in via sodium symport (periplasm)
   L-Alanine [periplasm] + Sodium [periplasm] => L-Alanine [cytosol] + Sodium [cytosol]
   Genes: k141_98_189
   Rhea 29283, 29284; MetaNetX MNXR95692

328. L-arabinose transport via ABC system (periplasm), EC 3.6.3.17
   L-Arabinose [periplasm] + ATP [cytosol] + H2O [cytosol] => ADP [cytosol] + L-Arabinose [cytosol] + H+ [cytosol] + Phosphate [cytosol]
   Genes: k141_60_71 and k141_60_72 and k141_60_73
   MetaNetX MNXR95935

329. L-arabinose transport via proton antiport (periplasm)
   L-Arabinose [cytosol] + H+ [periplasm] => L-Arabinose [periplasm] + H+ [cytosol]
   Genes: k141_68_19
   MetaNetX MNXR95937

330. L-arabinose transport via proton symport (periplasm)
   L-Arabinose [periplasm] + H+ [periplasm] => L-Arabinose [cytosol] + H+ [cytosol]
   Genes: k141_118_329
   MetaNetX MNXR95936

331. Lysine/Cadaverine antiporter (periplasm)
   1,5-Diaminopentane [cytosol] + H+ [periplasm] + L-Lysine [periplasm] => 1,5-Diaminopentane [periplasm] + H+ [cytosol] + L-Lysine [cytosol]
   Genes: k141_109_130
   MetaNetX MNXR96445

332. L-lysine transport out via proton antiport (cytoplasm to periplasm)
   H+ [periplasm] + L-Lysine [cytosol] => H+ [cytosol] + L-Lysine [periplasm]
   Genes: k141_118_231 or k141_56_9
   MetaNetX MNXR101267

333. L-lysine transport via ABC system (periplasm), EC 3.6.3.21
   ATP [cytosol] + H2O [cytosol] + L-Lysine [periplasm] => ADP [cytosol] + H+ [cytosol] + L-Lysine [cytosol] + Phosphate [cytosol]
   Genes: (k141_110_2 and k141_60_57) or (k141_124_56 and k141_124_57 and k141_124_58) or (k141_110_2 and k141_124_58 and k141_124_60 and k141_56_23) or (k141_124_56 and k141_124_57 and k141_124_58 and k141_124_60) or (k141_124_56 and k141_124_57 and k141_124_58 and k141_56_24)
   Rhea 29887, 29888; MetaNetX MNXR101265

334. L-lysine transport in via proton symport (periplasm)
   H+ [periplasm] + L-Lysine [periplasm] => H+ [cytosol] + L-Lysine [cytosol]
   Genes: k141_96_96
   Rhea 28911, 28912; MetaNetX MNXR101266

335. Cadmium (Cd+2) transport out via proton antiport (periplasm)
   Cadmium [cytosol] + H+ [periplasm] + Potassium [periplasm] => Cadmium [periplasm] + H+ [cytosol] + Potassium [cytosol]
   Genes: k141_113_9 or k141_41_152 or (k141_113_9 and k141_71_45)
   MetaNetX MNXR96498

336. Ammonium transport out via K+ antiport (periplasm)
   Potassium [cytosol] + Ammonium [periplasm] => Potassium [periplasm] + Ammonium [cytosol]
   Genes: k141_18_95
   MetaNetX MNXR101952

337. Cobalt transport out via proton antiporter (periplasm)
   Co2+ [cytosol] + H+ [periplasm] + Potassium [periplasm] => Co2+ [periplasm] + H+ [cytosol] + Potassium [cytosol]
   Genes: k141_113_9 or k141_41_152 or (k141_113_9 and k141_71_45)
   MetaNetX MNXR96822

338. Iron(II) transport out via antiport (periplasm)
   Fe2+ [cytosol] + H+ [periplasm] + Potassium [periplasm] => Fe2+ [periplasm] + H+ [cytosol] + Potassium [cytosol]
   Genes: k141_113_9 or (k141_113_9 and k141_71_45)
   MetaNetX MNXR99507

339. Iron (II) transport via ABC system (GTP) (periplasm)
   Fe2+ [periplasm] + GTP [cytosol] + H2O [cytosol] => Fe2+ [cytosol] + GDP [cytosol] + H+ [cytosol] + Phosphate [cytosol]
   Genes: k141_26_130
   MetaNetX MNXR99502

340. H+/K+ gastric/non-gastric P-ATPase and ABC ATPase (periplasm), EC 3.6.3.10, 3.6.3.12
   ATP [cytosol] + H2O [cytosol] + Potassium [periplasm] => ADP [cytosol] + H+ [periplasm] + Potassium [cytosol] + Phosphate [cytosol]
   Genes: k141_41_100 and k141_41_101 and k141_41_102
   Rhea 16777, 16778; MetaNetX MNXR100657

341. Nickel transport out via antiport (periplasm)
   H+ [periplasm] + Potassium [periplasm] + Nickel [cytosol] => H+ [cytosol] + Potassium [cytosol] + Nickel [periplasm]
   Genes: k141_113_9 or k141_41_152 or (k141_113_9 and k141_71_45)
   MetaNetX MNXR101957

342. Zinc transport out via antiport (periplasm)
   H+ [periplasm] + Potassium [periplasm] + Zinc [cytosol] => H+ [cytosol] + Potassium [cytosol] + Zinc [periplasm]
   Genes: k141_113_9 or k141_41_152 or (k141_113_9 and k141_71_45)
   MetaNetX MNXR105279

343. D-carnitine transport via ABC system (periplasm)
   ATP [cytosol] + D-Carnitine [periplasm] + H2O [cytosol] => ADP [cytosol] + D-Carnitine [cytosol] + H+ [cytosol] + Phosphate [cytosol]
   Genes: k141_118_487 and k141_118_488 and k141_118_489
   MetaNetX MNXR96902

344. L-carnitine/D-carnitine antiporter (periplasm)
   D-Carnitine [cytosol] + L-Carnitine [periplasm] => D-Carnitine [periplasm] + L-Carnitine [cytosol]
   Genes: k141_98_157
   MetaNetX MNXR96909

345. D-carnitine outward transport (H+ antiport)
   D-Carnitine [periplasm] + H+ [periplasm] => D-Carnitine [cytosol] + H+ [cytosol]
   Genes: k141_109_107
   MetaNetX MNXR96903

346. Chromate transport via ABC system (periplasm)
   ATP [cytosol] + Chromate [periplasm] + H2O [cytosol] => ADP [cytosol] + Chromate [cytosol] + H+ [cytosol] + Phosphate [cytosol]
   Genes: k141_124_147 and k141_124_148 and k141_124_149 and k141_71_48
   MetaNetX MNXR96912

347. Chromate transport out via proton antiport (cytoplasm to periplasm)
   Chromate [cytosol] + H+ [periplasm] => Chromate [periplasm] + H+ [cytosol]
   MetaNetX MNXR96913

348. L-cysteine export via ABC system (cytoplasm to periplasm), EC 3.6.3.21
   ATP [cytosol] + L-Cysteine [cytosol] + H2O [cytosol] => ADP [cytosol] + L-Cysteine [periplasm] + H+ [cytosol] + Phosphate [cytosol]
   Genes: k141_76_21 and k141_76_22
   Rhea 29783, 29784; MetaNetX MNXR97026

349. L-cysteine uptake via ABC system (periplasm), EC 3.6.3.21
   ATP [cytosol] + L-Cysteine [periplasm] + H2O [cytosol] => ADP [cytosol] + L-Cysteine [cytosol] + H+ [cytosol] + Phosphate [cytosol]
   Genes: k141_60_55 and k141_60_57 and k141_60_58
   Rhea 29783, 29784; MetaNetX MNXR97025

350. L-cysteine export via facilitated transport
   L-Cysteine [cytosol] => L-Cysteine [periplasm]
   Genes: k141_119_10 or k141_68_14
   Rhea 29655, 29656; MetaNetX MNXR97029

351. D-arabinose transport via ABC system (periplasm)
   D Arabinose [periplasm] + ATP [cytosol] + H2O [cytosol] => ADP [cytosol] + D Arabinose [cytosol] + H+ [cytosol] + Phosphate [cytosol]
   Genes: k141_60_71 and k141_60_72 and k141_60_73
   MetaNetX MNXR95934

352. D-arabinose transport via proton antiport (periplasm)
   D Arabinose [cytosol] + H+ [periplasm] => D Arabinose [periplasm] + H+ [cytosol]
   Genes: k141_68_19
   MetaNetX MNXR97149

353. D-arabinose transport via proton symport (periplasm)
   D Arabinose [periplasm] + H+ [periplasm] => D Arabinose [cytosol] + H+ [cytosol]
   Genes: k141_118_329
   MetaNetX MNXR97148

354. Formate transport via proton symport (uptake only, periplasm)
   Formate [periplasm] + H+ [periplasm] => Formate [cytosol] + H+ [cytosol]
   Genes: k141_124_226 or k141_124_96 or k141_76_37
   MetaNetX MNXR99621

355. Formate transport via diffusion (cytoplasm to periplasm)
   Formate [cytosol] => Formate [periplasm]
   Genes: k141_124_226 or k141_76_37
   Rhea 29679, 29680; MetaNetX MNXR99620

356. Oxalate:Formate antiporter (periplasm)
   Formate [cytosol] + Oxalate [periplasm] <=> Formate [periplasm] + Oxalate [cytosol]
   Genes: k141_30_138
   MetaNetX MNXR102242

357. Glycine transport in via proton symport (periplasm)
   Glycine [periplasm] + H+ [periplasm] => Glycine [cytosol] + H+ [cytosol]
   Genes: k141_108_4 or k141_44_2 or k141_60_171
   Rhea 28899, 28900; MetaNetX MNXR100368

358. Glycine transport via facillitated diffusion
   Glycine [cytosol] <=> Glycine [periplasm]
   Genes: k141_71_58

359. Glycine transport in via sodium symport (periplasm)
   Glycine [periplasm] + Sodium [periplasm] => Glycine [cytosol] + Sodium [cytosol]
   Genes: k141_98_189
   MetaNetX MNXR100351

360. Guanosine transport in via proton symport (periplasm)
   Guanosine [periplasm] + H+ [periplasm] => Guanosine [cytosol] + H+ [cytosol]
   Genes: k141_118_182
   MetaNetX MNXR100434

361. Guanosine transport out via proton antiport (periplasm)
   Guanosine [cytosol] + H+ [periplasm] => Guanosine [periplasm] + H+ [cytosol]
   Genes: k141_38_2

362. Glutathione export via ABC system (cytoplasm to periplasm)
   ATP [cytosol] + Reduced glutathione [cytosol] + H2O [cytosol] => ADP [cytosol] + Reduced glutathione [periplasm] + H+ [cytosol] + Phosphate [cytosol]
   Genes: k141_18_97 or (k141_76_21 and k141_76_22)
   Rhea 29787, 29788; MetaNetX MNXR100447

363. Reduced glutathione via ABC system (periplasm)
   ATP [cytosol] + Reduced glutathione [periplasm] + H2O [cytosol] => ADP [cytosol] + Reduced glutathione [cytosol] + H+ [cytosol] + Phosphate [cytosol]
   Genes: k141_56_57 and k141_56_58 and k141_56_59 and k141_56_60
   Rhea 29787, 29788; MetaNetX MNXR100448

364. L-isoleucine transport via ABC system (periplasm)
   ATP [cytosol] + H2O [cytosol] + L-Isoleucine [periplasm] => ADP [cytosol] + H+ [cytosol] + L-Isoleucine [cytosol] + Phosphate [cytosol]
   Genes: (k141_110_2 and k141_110_3 and k141_110_4 and k141_110_5) or (k141_26_76 and k141_26_80 and k141_26_81 and k141_26_82) or (k141_26_76 and k141_26_79 and k141_26_80 and k141_26_81 and k141_26_82) or (k141_26_78 and k141_26_79 and k141_26_80 and k141_26_81 and k141_26_82)
   Rhea 29819, 29820; MetaNetX MNXR100821

365. L-isoleucine transport out via proton antiport (periplasm)
   H+ [periplasm] + L-Isoleucine [cytosol] => H+ [cytosol] + L-Isoleucine [periplasm]
   Genes: k141_109_138

366. L-isoleucine reversible transport via proton symport (periplasm)
   H+ [periplasm] + L-Isoleucine [periplasm] => H+ [cytosol] + L-Isoleucine [cytosol]
   Genes: k141_18_148
   MetaNetX MNXR100822

367. Inosine transport in via proton symport (periplasm)
   H+ [periplasm] + Inosine [periplasm] => H+ [cytosol] + Inosine [cytosol]
   Genes: k141_118_182 or k141_124_128
   Rhea 29963, 29964; MetaNetX MNXR100850

368. Inosine transport out via proton antiport (perisplasm)
   H+ [periplasm] + Inosine [cytosol] => H+ [cytosol] + Inosine [periplasm]
   Genes: k141_38_2

369. Lactose transport via proton aniport (periplasm)
   H+ [periplasm] + Lactose [cytosol] => H+ [cytosol] + Lactose [periplasm]
   Genes: k141_68_19 or k141_96_82
   Rhea 28863, 28864; MetaNetX MNXR101026

370. Lactose transport via proton symport (periplasm)
   H+ [periplasm] + Lactose [periplasm] => H+ [cytosol] + Lactose [cytosol]
   Genes: k141_99_9
   Rhea 28867, 28868; MetaNetX MNXR101025

371. L-leucine transport via ABC system (periplasm)
   ATP [cytosol] + H2O [cytosol] + L-Leucine [periplasm] => ADP [cytosol] + H+ [cytosol] + L-Leucine [cytosol] + Phosphate [cytosol]
   Genes: (k141_26_80 and k141_26_81 and k141_26_82) or (k141_110_2 and k141_110_3 and k141_110_4 and k141_110_5) or (k141_26_76 and k141_26_80 and k141_26_81 and k141_26_82) or (k141_26_79 and k141_26_80 and k141_26_81 and k141_26_82) or (k141_26_76 and k141_26_79 and k141_26_80 and k141_26_81 and k141_26_82) or (k141_26_78 and k141_26_79 and k141_26_80 and k141_26_81 and k141_26_82)
   Rhea 29807, 29808; MetaNetX MNXR101054

372. L-leucine transport out via proton antiport (periplasm)
   H+ [periplasm] + L-Leucine [cytosol] => H+ [cytosol] + L-Leucine [periplasm]
   Genes: k141_109_138 or k141_60_174

373. L-leucine reversible transport via proton symport (periplasm)
   H+ [periplasm] + L-Leucine [periplasm] => H+ [cytosol] + L-Leucine [cytosol]
   Genes: k141_18_148
   MetaNetX MNXR101055

374. Melibiose transport in via symport (periplasm)
   H+ [periplasm] + Melibiose [periplasm] => H+ [cytosol] + Melibiose [cytosol]
   Genes: k141_109_117 or k141_99_9
   MetaNetX MNXR138587

375. Melibiose transport in via antiport (periplasm)
   H+ [periplasm] + Melibiose [cytosol] => H+ [cytosol] + Melibiose [periplasm]
   Genes: k141_68_19
   MetaNetX MNXR138588

376. L-methionine transport via ABC system (periplasm)
   ATP [cytosol] + H2O [cytosol] + L-Methionine [periplasm] => ADP [cytosol] + H+ [cytosol] + L-Methionine [cytosol] + Phosphate [cytosol]
   Genes: (k141_98_2 and k141_98_3) or (k141_98_2 and k141_98_3 and k141_98_4) or (k141_110_2 and k141_110_3 and k141_110_4 and k141_110_5)
   Rhea 29779, 29780; MetaNetX MNXR101489

377. L-methionine tranport out via proton antiport (periplasm)
   H+ [periplasm] + L-Methionine [cytosol] => H+ [cytosol] + L-Methionine [periplasm]
   Genes: k141_109_138 or k141_60_174

378. Manganese transport in via permease (no H+)
   Manganese [cytosol] => Manganese [periplasm]
   Genes: k141_60_149

379. Manganese (Mn+2) transport in via proton symport (periplasm)
   H+ [periplasm] + Manganese [periplasm] => H+ [cytosol] + Manganese [cytosol]
   Genes: k141_124_127 or (k141_9_72 and k141_9_73 and k141_9_74)
   Rhea 29007, 29008; MetaNetX MNXR101681

380. Protoheme transport via ABC system  periplasm to cytosol
   ATP [cytosol] + H2O [cytosol] + Protoheme [periplasm] => ADP [cytosol] + H+ [cytosol] + Protoheme [cytosol] + Phosphate [cytosol]
   Genes: k141_26_13 and k141_26_14 and k141_26_18

381. Protoheme transport via ABC system (periplasm), EC 3.6.3.41
   ATP [cytosol] + H2O [cytosol] + Protoheme [cytosol] => ADP [cytosol] + H+ [cytosol] + Protoheme [periplasm] + Phosphate [cytosol]
   Genes: (k141_96_52 and k141_96_53 and k141_96_54) or (k141_96_52 and k141_96_53 and k141_96_54 and k141_96_55 and k141_96_56)
   Rhea 19261, 19262; MetaNetX MNXR102624

382. L-phenylalanine reversible transport via proton symport (periplasm)
   H+ [periplasm] + L-Phenylalanine [periplasm] => H+ [cytosol] + L-Phenylalanine [cytosol]
   Genes: k141_113_8 or k141_22_24 or k141_26_62 or k141_98_89
   Rhea 28923, 28924; MetaNetX MNXR102635

383. L-phenylalanine transport out (periplasm)
   L-Phenylalanine [cytosol] => L-Phenylalanine [periplasm]
   Genes: k141_22_24

384. L-serine reversible transport via proton symport (periplasm)
   H+ [periplasm] + L-Serine [periplasm] => H+ [cytosol] + L-Serine [cytosol]
   Genes: k141_118_13 or k141_118_372
   Rhea 28887, 28888; MetaNetX MNXR104352

385. L-serine export via facilitated transport
   L-Serine [cytosol] => L-Serine [periplasm]
   Genes: k141_68_14

386. L-serine via sodium symport (periplasm)
   Sodium [periplasm] + L-Serine [periplasm] => Sodium [cytosol] + L-Serine [cytosol]
   Genes: k141_118_38
   Rhea 29575, 29576; MetaNetX MNXR104346

387. Spermidine transport via ABC system (periplasm), EC 3.6.3.31
   ATP [cytosol] + H2O [cytosol] + Spermidine [periplasm] => ADP [cytosol] + H+ [cytosol] + Phosphate [cytosol] + Spermidine [cytosol]
   Genes: (k141_56_31 and k141_92_100) or (k141_9_25 and k141_9_26) or (k141_9_23 and k141_9_25 and k141_9_26) or (k141_92_100 and k141_92_97 and k141_92_98 and k141_92_99) or (k141_9_23 and k141_9_24 and k141_9_25 and k141_9_26)
   Rhea 29999, 30000; MetaNetX MNXR104494

388. Spermidine transport out via proton antiport (periplasm)
   H+ [periplasm] + Spermidine [cytosol] => H+ [cytosol] + Spermidine [periplasm]
   Genes: k141_60_370 and k141_60_371
   Rhea 28735, 28736; MetaNetX MNXR104497

389. L-threonine transport via ABC system (periplasm)
   ATP [cytosol] + H2O [cytosol] + L-Threonine [periplasm] => ADP [cytosol] + H+ [cytosol] + Phosphate [cytosol] + L-Threonine [cytosol]
   Genes: (k141_26_76 and k141_26_79 and k141_26_80 and k141_26_81 and k141_26_82) or (k141_26_78 and k141_26_79 and k141_26_80 and k141_26_81 and k141_26_82)
   MetaNetX MNXR104849

390. L-threonine efflux transport via proton antiport (periplasm)
   H+ [periplasm] + L-Threonine [cytosol] => H+ [cytosol] + L-Threonine [periplasm]
   Genes: k141_56_79 or k141_78_26
   Rhea 28995, 28996; MetaNetX MNXR104851

391. L-threonine reversible transport via proton symport (periplasm)
   H+ [periplasm] + L-Threonine [periplasm] => H+ [cytosol] + L-Threonine [cytosol]
   Genes: k141_118_13
   Rhea 28883, 28884; MetaNetX MNXR104850

392. L-threonine  via sodium symport (periplasm)
   Sodium [periplasm] + L-Threonine [periplasm] => Sodium [cytosol] + L-Threonine [cytosol]
   Genes: k141_118_38
   MetaNetX MNXR104842

393. L-tryptophan reversible transport via proton symport (periplasm)
   H+ [periplasm] + L-Tryptophan [periplasm] => H+ [cytosol] + L-Tryptophan [cytosol]
   Genes: k141_110_105 or k141_22_24 or k141_26_62 or k141_7_45 or k141_98_89
   Rhea 28879, 28880; MetaNetX MNXR104950

394. L-tryptophan transport out (periplasm)
   L-Tryptophan [cytosol] => L-Tryptophan [periplasm]
   Genes: k141_22_24

395. L-tyrosine reversible transport via proton symport (periplasm)
   H+ [periplasm] + L-Tyrosine [periplasm] => H+ [cytosol] + L-Tyrosine [cytosol]
   Genes: k141_113_8 or k141_22_24 or k141_26_62 or k141_60_65 or k141_98_89
   Rhea 28875, 28876; MetaNetX MNXR105003

396. L-tyrosine transport out (periplasm)
   L-Tyrosine [cytosol] => L-Tyrosine [periplasm]
   Genes: k141_22_24

397. L-valine transport via ABC system (periplasm)
   ATP [cytosol] + H2O [cytosol] + L-Valine [periplasm] => ADP [cytosol] + H+ [cytosol] + Phosphate [cytosol] + L-Valine [cytosol]
   Genes: (k141_110_2 and k141_110_3 and k141_110_4 and k141_110_5) or (k141_26_76 and k141_26_80 and k141_26_81 and k141_26_82) or (k141_26_76 and k141_26_79 and k141_26_80 and k141_26_81 and k141_26_82) or (k141_26_78 and k141_26_79 and k141_26_80 and k141_26_81 and k141_26_82)
   Rhea 29803, 29804; MetaNetX MNXR105187

398. L-valine transport out via proton antiport (periplasm)
   H+ [periplasm] + L-Valine [cytosol] => H+ [cytosol] + L-Valine [periplasm]
   Genes: k141_109_138 or (k141_118_484 and k141_118_485)

399. L-valine reversible transport via proton symport (periplasm)
   H+ [periplasm] + L-Valine [periplasm] => H+ [cytosol] + L-Valine [cytosol]
   Genes: k141_18_148 or (k141_118_484 and k141_118_485)
   MetaNetX MNXR105188